Glycolysis / Gluconeogenesis in Roseburia intestinalis XB6B4
Subsystem of Path2Models BMID000000142310, a genome-scale metabolic model of Roseburia intestinalis XB6B4. It holds 32 reactions and 34 genes.
The model assigns no subsystems; reactions are grouped by the KEGG pathway of their KEGG reaction, so a group may be only a fragment of its pathway. Arrows are two-way because the pipeline did not curate directions.

- D-fructofuranose 1,6-bisphosphate(4-) <-> D-glyceraldehyde 3-phosphate + glycerone phosphate in the intracellular. D-fructose-1,6-bisphosphate D-glyceraldehyde-3-phosphate-lyase (glycerone-phosphate-forming) (EC 4.1.2.13), encoded by RO1_24870. KEGG R01068, R01070.
- H(+) + NADH(2-) + 3-phosphonato-D-glyceroyl phosphate(4-) <-> D-glyceraldehyde 3-phosphate + NAD(+) + phosphate in the intracellular. D-glyceraldehyde-3-phosphate:NAD+ oxidoreductase (phosphorylating) (EC 1.2.1.12, 1.2.1.13, 1.2.1.59), encoded by RO1_27430. KEGG R01061.
- glycerone phosphate <-> D-glyceraldehyde 3-phosphate in the intracellular. D-glyceraldehyde-3-phosphate aldose-ketose-isomerase (EC 5.3.1.1), encoded by RO1_27450. KEGG R01015.
- H(+) + 3-phosphonato-D-glyceroyl phosphate(4-) + NADPH <-> NADP(+) + D-glyceraldehyde 3-phosphate + phosphate in the intracellular. D-glyceraldehyde-3-phosphate:NADP+ oxidoreductase (phosphorylating) (EC 1.2.1.13, 1.2.1.59), encoded by RO1_27430. KEGG R01063.
- H(+) + NADH(2-) + pyruvate <-> (S)-lactate + NAD(+) in the intracellular. (S)-Lactate:NAD+ oxidoreductase (EC 1.1.1.27), encoded by RO1_12300 or RO1_41870. KEGG R00703.
- H(+) + NADH(2-) + Enzyme N6-(lipoyl)lysine <-> dihydrolipoylprotein + NAD(+) in the intracellular. enzyme N6-(dihydrolipoyl)lysine:NAD+ oxidoreductase (EC 1.8.1.4), encoded by RO1_00510 or RO1_00520. KEGG R07618.
- dihydrolipoylprotein + acetyl-CoA(4-) <-> CoA + [Dihydrolipoyllysine-residue acetyltransferase] S-acetyldihydrolipoyllysine in the intracellular. acetyl-CoA:enzyme N6-(dihydrolipoyl)lysine S-acetyltransferase (EC 2.3.1.12), encoded by RO1_00510 or RO1_00520. KEGG R02569.
- H(+) + [Dihydrolipoyllysine-residue acetyltransferase] S-acetyldihydrolipoyllysine + Thiamine diphosphate <-> 2-Hydroxyethyl-ThPP + Enzyme N6-(lipoyl)lysine in the intracellular. R03270 (EC 1.2.4.1), encoded by RO1_00510 or RO1_00520. KEGG R03270.
- H(+) + H(+) + pyruvate + Thiamine diphosphate <-> CO(2) + 2-Hydroxyethyl-ThPP in the intracellular. pyruvate:thiamin diphosphate acetaldehydetransferase (decarboxylating) (EC 1.2.4.1, 2.2.1.6, 4.1.1.1), encoded by RO1_05290 or RO1_13140 or RO1_17160 or RO1_00510 or RO1_00520. KEGG R00014.
- CO(2) + ADP + phosphoenolpyruvate <-> ATP + oxaloacetate in the intracellular. ATP:oxaloacetate carboxy-lyase (transphosphorylating;phosphoenolpyruvate-forming) (EC 4.1.1.49), encoded by RO1_15280. KEGG R00341.
- H(+) + oxaloacetate + GTP <-> CO(2) + GDP(2-) + phosphoenolpyruvate in the intracellular. GTP:oxaloacetate carboxy-lyase (adding GTP;phosphoenolpyruvate-forming) (EC 4.1.1.32), encoded by RO1_15280. KEGG R00431.
- H(+) + CO(2) + reduced ferredoxin + acetyl-CoA(4-) <-> CoA + oxidized ferredoxin + pyruvate in the intracellular. pyruvate:ferredoxin 2-oxidoreductase (CoA-acetylating) (EC 1.2.7.-, 1.2.7.1), encoded by RO1_00510 or RO1_00520 or RO1_38100 or RO1_07500. KEGG R01196.
- pyruvate + ATP <-> H(+) + ADP + phosphoenolpyruvate in the intracellular. ATP:pyruvate 2-O-phosphotransferase (EC 2.7.1.40), encoded by RO1_02930. KEGG R00200.
- H2O + phosphoenolpyruvate <-> 2-phospho-D-glycerate in the intracellular. 2-phospho-D-glycerate hydro-lyase (phosphoenolpyruvate-forming) (EC 4.2.1.11), encoded by RO1_27160 or RO1_36490. KEGG R00658.
- 3-phospho-D-glycerate <-> 2-phospho-D-glycerate in the intracellular. 2-Phospho-D-glycerate 2,3-phosphomutase (EC 5.4.2.1, 5.4.2.4), encoded by RO1_01320 or RO1_16940 or RO1_26880 or RO1_27480 or RO1_31590. KEGG R01518.
- H(+) + CO(2) + phosphoenolpyruvate + IDP <-> ITP(3-) + oxaloacetate in the intracellular. ITP:oxaloacetate carboxy-lyase (adding ITP; phosphoenolpyruvate-forming) (EC 4.1.1.32, 4.1.1.49), encoded by RO1_15280. KEGG R00726.
- H(+) + D-fructofuranose 1,6-bisphosphate(4-) + ADP <-> ATP + beta-D-fructofuranose 6-phosphate(2-) in the intracellular. ATP:D-fructose-6-phosphate 1-phosphotransferase (EC 2.7.1.11), encoded by RO1_01220 or RO1_04120 or RO1_25700 or RO1_05570. KEGG R00756, R04779.
- H2O + D-fructofuranose 1,6-bisphosphate(4-) <-> beta-D-fructofuranose 6-phosphate(2-) + phosphate in the intracellular. D-Fructose-1,6-bisphosphate 1-phosphohydrolase (EC 3.1.3.11), encoded by RO1_05570 or RO1_01220 or RO1_04120 or RO1_25700. KEGG R00762, R04780.
- beta-D-fructofuranose 6-phosphate(2-) <-> alpha-D-glucose 6-phosphate(2-) in the intracellular. alpha-D-Glucose 6-phosphate ketol-isomerase (EC 5.3.1.9), encoded by RO1_19460. KEGG R02740.
- alpha-D-glucose 6-phosphate(2-) <-> alpha-D-glucose 1-phosphate(2-) in the intracellular. alpha-D-Glucose 1-phosphate 1,6-phosphomutase (EC 5.4.2.10, 5.4.2.2, 5.4.2.5, 5.4.2.6, 5.4.2.8), encoded by RO1_18010 or RO1_37000. KEGG R00959.
- alpha-D-glucose 6-phosphate(2-) <-> beta-D-glucose 6-phosphate(2-) in the intracellular. alpha-D-Glucose 6-phosphate ketol-isomerase (EC 5.1.3.15, 5.3.1.9), encoded by RO1_19460. KEGG R02739.
- beta-D-fructofuranose 6-phosphate(2-) <-> beta-D-glucose 6-phosphate(2-) in the intracellular. D-glucose-6-phosphate aldose-ketose-isomerase (EC 5.3.1.9), encoded by RO1_19460. KEGG R00771, R03321.
- H(+) + beta-D-glucose 6-phosphate(2-) + ADP <-> beta-D-glucose + ATP in the intracellular. ATP:beta-D-glucose 6-phosphotransferase (EC 2.7.1.1, 2.7.1.2), encoded by RO1_11970 or RO1_41270 or RO1_41480. KEGG R01600.
- beta-D-glucose <-> alpha-D-glucose in the intracellular. D-glucose 1-epimerase (EC 5.1.3.3), encoded by RO1_27610 or RO1_31390. KEGG R01602.
- H(+) + alpha-D-glucose 6-phosphate(2-) + ADP <-> ATP + alpha-D-glucose in the intracellular. ATP:alpha-D-glucose 6-phosphotransferase (EC 2.7.1.1, 2.7.1.2), encoded by RO1_11970 or RO1_41270 or RO1_41480. KEGG R01786.
- H2O + alpha-D-glucose 6-phosphate(2-) <-> phosphate + alpha-D-glucose in the intracellular. alpha-D-Glucose 6-phosphate phosphohydrolase (EC 3.1.3.9), encoded by RO1_11970 or RO1_41270 or RO1_41480. KEGG R01788.
- an oligophosphate + alpha-D-glucose <-> an oligophosphate + alpha-D-glucose 6-phosphate(2-) in the intracellular. Polyphosphate:D-glucose 6-phosphotransferase (EC 2.7.1.63), encoded by RO1_11970 or RO1_41270 or RO1_41480. KEGG R02189.
- beta-D-glucose + an oligophosphate <-> an oligophosphate + beta-D-glucose 6-phosphate(2-) in the intracellular. Polyphosphate:D-glucose 6-phosphotransferase (EC 2.7.1.63), encoded by RO1_11970 or RO1_41270 or RO1_41480. KEGG R02187.
- H(+) + AMP + beta-D-glucose 6-phosphate(2-) <-> beta-D-glucose + ADP in the intracellular. ADP:D-glucose 6-phosphotransferase (EC 2.7.1.147), encoded by RO1_11970 or RO1_41270 or RO1_41480. KEGG R09086.
- H(+) + AMP + alpha-D-glucose 6-phosphate(2-) <-> ADP + alpha-D-glucose in the intracellular. ADP:D-glucose 6-phosphotransferase (EC 2.7.1.147), encoded by RO1_11970 or RO1_41270 or RO1_41480. KEGG R09085.
- H(+) + AMP + D-fructofuranose 1,6-bisphosphate(4-) <-> ADP + beta-D-fructofuranose 6-phosphate(2-) in the intracellular. ADP:D-fructose-6-phosphate 1-phosphotransferase (EC 2.7.1.146), encoded by RO1_01220 or RO1_04120 or RO1_05570 or RO1_25700. KEGG R05805, R09084.
- 3-phosphonato-D-glyceroyl phosphate(4-) + ADP <-> 3-phospho-D-glycerate + ATP in the intracellular. ATP:3-phospho-D-glycerate 1-phosphotransferase (EC 2.7.2.3), encoded by RO1_27440. KEGG R01512.

Genes: RO1_24870, RO1_12300, RO1_41870, RO1_02930, RO1_27160, RO1_36490, RO1_01320, RO1_16940, RO1_26880, RO1_27480, RO1_31590, RO1_27430, RO1_27450, RO1_01220, RO1_04120, RO1_25700, RO1_05570, RO1_19460, RO1_18010, RO1_37000, RO1_11970, RO1_41270, RO1_41480, RO1_27610, RO1_31390, RO1_27440, RO1_15280, RO1_00510, RO1_00520, RO1_38100, RO1_07500, RO1_05290, RO1_13140, RO1_17160